Cardiolipin Biosynthesis CL(18:0/18:1(11Z)/20:4(5Z,8Z,11Z,14Z)/22:1(13Z)) (SMP0099202, PW100225)

Organism: Drosophila melanogaster
Category: Metabolite Pathway / Metabolic

Description
Cardiolipin (CL) is an important component of the inner mitochondrial membrane where it constitutes about 20% of the total lipid composition. It is essential for the optimal function of numerous enzymes that are involved in mitochondrial energy metabolism (Wikipedia). Cardiolipin biosynthesis occurs mainly in the mitochondria, but there also exists an alternative synthesis route for CDP-diacylglycerol that takes place in the endoplasmic reticulum. This second route may supplement this pathway. All membrane-localized enzymes are coloured dark green in the image. First, dihydroxyacetone phosphate (or glycerone phosphate) from glycolysis is used by the cytosolic enzyme glycerol-3-phosphate dehydrogenase [NAD(+)] to synthesize sn-glycerol 3-phosphate. Second, the mitochondrial outer membrane enzyme glycerol-3-phosphate acyltransferase esterifies an acyl-group to the sn-1 position of sn-glycerol 3-phosphate to form 1-acyl-sn-glycerol 3-phosphate (lysophosphatidic acid or LPA). Third, the enzyme 1-acyl-sn-glycerol-3-phosphate acyltransferase converts LPA into phosphatidic acid (PA or 1,2-diacyl-sn-glycerol 3-phosphate) by esterifying an acyl-group to the sn-2 position of the glycerol backbone. PA is then transferred to the inner mitochondrial membrane to continue cardiolipin synthesis. Fourth, magnesium-dependent phosphatidate cytidylyltransferase catalyzes the conversion of PA into CDP-diacylglycerol. Fifth, CDP-diacylglycerol--glycerol-3-phosphate 3-phosphatidyltransferase synthesizes phosphatidylglycerophosphate (PGP). Sixth, phosphatidylglycerophosphatase and protein-tyrosine phosphatase dephosphorylates PGP to form phosphatidylglycerol (PG). Last, cardiolipin synthase catalyzes the synthesis of cardiolipin by transferring a phosphatidyl group from a second CDP-diacylglycerol to PG. It requires a divalent metal cation cofactor.

Proteins
Phosphatidate cytidylyltransferase (CdsA-RA, B6IDT4); BcDNA.GH07066 (mino, Q9Y137); 1-acyl-sn-glycerol-3-phosphate acyltransferase (Agpat1, Q9VYJ4); Glycerol-3-phosphate dehydrogenase [NAD(+)], cytoplasmic (Gpdh, Q9VML0); CDP-diacylglycerol--glycerol-3-phosphate 3-phosphatidyltransferase (PL D, Q9VE36); Phosphatidylglycerophosphatase and protein-tyrosine phosphatase 1 (PTPMT1, Q9VCI6); Probable cardiolipin synthase (CMP-forming) (CLS, Q9VBN4)

Metabolites
CDP-DG(18:0/18:1(11Z)); CDP-DG(20:4(5Z,8Z,11Z,14Z)/22:1(13Z)); CL(18:0/18:1(11Z)/20:4(5Z,8Z,11Z,14Z)/22:1(13Z)); Coenzyme A; Cytidine monophosphate; Cytidine triphosphate; Dihydroxyacetone phosphate; Glycerol 3-phosphate; Hydrogen Ion; LPA(18:0/0:0); NAD; NADH; PA(18:0/18:1(11Z)); PG(18:0/18:1(11Z)); PGP(18:0/18:1(11Z)); Phosphate; Pyrophosphate; Stearoyl-CoA; Water; cis-Vaccenoyl-CoA

Reactions and transport
1. NADH + Dihydroxyacetone phosphate + Hydrogen Ion => NAD + Glycerol 3-phosphate; catalysed by Glycerol-3-phosphate dehydrogenase [NAD(+)], cytoplasmic (Gpdh)
2. Stearoyl-CoA + Glycerol 3-phosphate => Coenzyme A + LPA(18:0/0:0); catalysed by BcDNA.GH07066 (mino)
3. LPA(18:0/0:0) + cis-Vaccenoyl-CoA => Coenzyme A + PA(18:0/18:1(11Z)); catalysed by 1-acyl-sn-glycerol-3-phosphate acyltransferase (Agpat1)
4. Transport: PA(18:0/18:1(11Z)) [Mitochondrial Outer Membrane] => PA(18:0/18:1(11Z)) [Mitochondrial Inner Membrane]
5. Cytidine triphosphate + PA(18:0/18:1(11Z)) => CDP-DG(18:0/18:1(11Z)) + Pyrophosphate; catalysed by Phosphatidate cytidylyltransferase (CdsA-RA); EC 2.7.7.41
6. CDP-DG(18:0/18:1(11Z)) + Glycerol 3-phosphate => Cytidine monophosphate + PGP(18:0/18:1(11Z)); catalysed by CDP-diacylglycerol--glycerol-3-phosphate 3-phosphatidyltransferase (PL D); EC 2.7.8.5
7. Water + PGP(18:0/18:1(11Z)) => PG(18:0/18:1(11Z)) + Phosphate; catalysed by Phosphatidylglycerophosphatase and protein-tyrosine phosphatase 1 (PTPMT1)
8. PG(18:0/18:1(11Z)) + CDP-DG(20:4(5Z,8Z,11Z,14Z)/22:1(13Z)) => Cytidine monophosphate + CL(18:0/18:1(11Z)/20:4(5Z,8Z,11Z,14Z)/22:1(13Z)); catalysed by Probable cardiolipin synthase (CMP-forming) (CLS)

Linked pathways
Glycolysis via Dihydroxyacetone phosphate

References
PMID 21676256, PMID 22409430, PMID 21985965, PMID 10731132, PMID 12537568, PMID 12537572